One subsystem of AGORA2 Helicobacter pylori Hp A 27, a genome-scale metabolic model of Helicobacter pylori Hp A 27, version 2.01: 204 reactions.
Reactions are grouped by the subsystem they have in other AGORA2 strains.

reaction | equation | compartment | EC | gene rule | PMID
acetoacetate diffusion extracellular to periplasm | Acetoacetate [extracellular] <-> Acetoacetate [periplasm] | several | - | - | -
Acetoacetate Transport via Proton Symport, periplasmatic | Acetoacetate [periplasm] + H+ [periplasm] <-> Acetoacetate [cytoplasm] + H+ [cytoplasm] | several | - | - | -
acetate diffusion extracellular to periplasm | Acetate [extracellular] <-> Acetate [periplasm] | several | - | - | -
Acetate Reversible Transport via Proton Symport, periplasmatic | Acetate [periplasm] + H+ [periplasm] <-> Acetate [cytoplasm] + H+ [cytoplasm] | several | - | - | -
Adenine diffusion extracellular to periplasm | Adenine [extracellular] <-> Adenine [periplasm] | several | - | - | -
Adenosylcobalamin diffusion extracellular to periplasm | Adenosylcobalamin [extracellular] <-> Adenosylcobalamin [periplasm] | several | - | - | -
Adenosylcobalamin transport via ABC system, periplasmatic | Adenosylcobalamin [periplasm] + ATP [cytoplasm] + H2O [cytoplasm] -> Adenosylcobalamin [cytoplasm] + ADP [cytoplasm] + H+ [cytoplasm] + phosphate [cytoplasm] | several | - | - | -
2-Oxoglutarate diffusion extracellular to periplasm | 2-Oxoglutarate [extracellular] <-> 2-Oxoglutarate [periplasm] | several | - | - | -
2-oxoglutarate reversible transport via symport, periplasmatic | 2-Oxoglutarate [periplasm] + H+ [periplasm] <-> 2-Oxoglutarate [cytoplasm] + H+ [cytoplasm] | several | - | - | -
L-alanyl-L-aspartate diffusion extracellular to periplasm | L-alanyl-L-aspartate [extracellular] <-> L-alanyl-L-aspartate [periplasm] | several | - | - | -
L-alanyl-L-aspartate transport via ABC system, periplasmatic | L-alanyl-L-aspartate [periplasm] + ATP [cytoplasm] + H2O [cytoplasm] -> ADP [cytoplasm] + L-alanyl-L-aspartate [cytoplasm] + H+ [cytoplasm] + phosphate [cytoplasm] | several | - | - | -
L-alanyl-L-glutamine diffusion extracellular to periplasm | L-alanyl-L-glutamine [extracellular] <-> L-alanyl-L-glutamine [periplasm] | several | - | - | -
L-alanyl-L-glutamine transport via ABC system, periplasmatic | L-alanyl-L-glutamine [periplasm] + ATP [cytoplasm] + H2O [cytoplasm] -> ADP [cytoplasm] + L-alanyl-L-glutamine [cytoplasm] + H+ [cytoplasm] + phosphate [cytoplasm] | several | - | - | -
L-alanyl-L-glutamate diffusion extracellular to periplasm | L-alanyl-L-glutamate [extracellular] <-> L-alanyl-L-glutamate [periplasm] | several | - | - | -
L-alanyl-L-glutamate transport via ABC system, periplasmatic | L-alanyl-L-glutamate [periplasm] + ATP [cytoplasm] + H2O [cytoplasm] -> ADP [cytoplasm] + L-alanyl-L-glutamate [cytoplasm] + H+ [cytoplasm] + phosphate [cytoplasm] | several | - | - | -
L-alanylglycine diffusion extracellular to periplasm | L-alanylglycine [extracellular] <-> L-alanylglycine [periplasm] | several | - | - | -
L-alanylglycine transport via ABC system, periplasmatic | L-alanylglycine [periplasm] + ATP [cytoplasm] + H2O [cytoplasm] -> ADP [cytoplasm] + L-alanylglycine [cytoplasm] + H+ [cytoplasm] + phosphate [cytoplasm] | several | - | - | -
L-alanyl-L-histidine diffusion extracellular to periplasm | L-alanyl-L-histidine [extracellular] <-> L-alanyl-L-histidine [periplasm] | several | - | - | -
L-alanyl-L-histidine transport via ABC system, periplasmatic | L-alanyl-L-histidine [periplasm] + ATP [cytoplasm] + H2O [cytoplasm] -> ADP [cytoplasm] + L-alanyl-L-histidine [cytoplasm] + H+ [cytoplasm] + phosphate [cytoplasm] | several | - | - | -
L-alanyl-L-leucine diffusion extracellular to periplasm | L-alanyl-L-leucine [extracellular] <-> L-alanyl-L-leucine [periplasm] | several | - | - | -
L-alanyl-L-leucine transport via ABC system, periplasmatic | L-alanyl-L-leucine [periplasm] + ATP [cytoplasm] + H2O [cytoplasm] -> ADP [cytoplasm] + L-alanyl-L-leucine [cytoplasm] + H+ [cytoplasm] + phosphate [cytoplasm] | several | - | - | -
L-alanyl-L-threonine diffusion extracellular to periplasm | L-alanyl-L-threonine [extracellular] <-> L-alanyl-L-threonine [periplasm] | several | - | - | -
L-alanyl-L-threonine transport via ABC system, periplasmatic | L-alanyl-L-threonine [periplasm] + ATP [cytoplasm] + H2O [cytoplasm] -> ADP [cytoplasm] + L-alanyl-L-threonine [cytoplasm] + H+ [cytoplasm] + phosphate [cytoplasm] | several | - | - | -
L-alanine diffusion extracellular to periplasm | L-alanine [extracellular] <-> L-alanine [periplasm] | several | - | - | -
L-Alanine Reversible Transport via Proton Symport, periplasmatic | L-alanine [periplasm] + H+ [periplasm] <-> L-alanine [cytoplasm] + H+ [cytoplasm] | several | - | - | -
L-arginine diffusion extracellular to periplasm | L-arginine [extracellular] <-> L-arginine [periplasm] | several | - | - | -
L arginine transport in via proton symport, periplasmatic | L-arginine [periplasm] + H+ [periplasm] -> L-arginine [cytoplasm] + H+ [cytoplasm] | several | - | - | -
L-asparagine diffusion extracellular to periplasm | L-asparagine [extracellular] <-> L-asparagine [periplasm] | several | - | - | -
L-asparagine reversible transport via proton symport, periplasmatic | L-asparagine [periplasm] + H+ [periplasm] <-> L-asparagine [cytoplasm] + H+ [cytoplasm] | several | - | - | -
L-aspartate diffusion extracellular to periplasm | L-aspartate [extracellular] <-> L-aspartate [periplasm] | several | - | - | -
L-aspartate reversible transport via proton symport, periplasmatic | L-aspartate [periplasm] + H+ [periplasm] <-> L-aspartate [cytoplasm] + H+ [cytoplasm] | several | - | - | -
Biotin diffusion extracellular to periplasm | Biotin [extracellular] <-> Biotin [periplasm] | several | - | - | -
butyrate diffusion extracellular to periplasm | Butyrate [extracellular] <-> Butyrate [periplasm] | several | - | - | -
Butyrate Transport via Proton Symport, Reversible, periplasmatic | Butyrate [periplasm] + H+ [periplasm] <-> Butyrate [cytoplasm] + H+ [cytoplasm] | several | - | - | -
Benzamide transport via proton symport, periplasm | Benzamide [periplasm] + H+ [periplasm] <-> Benzamide [cytoplasm] + H+ [cytoplasm] | several | - | - | -
beta-glucuronidase reaction product export Benzoate, periplasmatic | benzoate [cytoplasm] -> benzoate [periplasm] | several | - | - | -
benzoate diffusion extracellular to periplasm | benzoate [extracellular] <-> benzoate [periplasm] | several | - | - | -
chenodeoxycholate diffusion extracellular to periplasm | chenodeoxycholate [extracellular] <-> chenodeoxycholate [periplasm] | several | - | - | -
calcium(2+) diffusion extracellular to periplasm | calcium(2+) [extracellular] <-> calcium(2+) [periplasm] | several | 3.6.3.8 | - | -
Calcium transport via proton antiport, irreversible, periplasmatic | calcium(2+) [periplasm] + H+ [cytoplasm] -> calcium(2+) [cytoplasm] + H+ [periplasm] | several | - | - | -
cadmium transport out via ABC system, periplasmatic | ATP [cytoplasm] + Cadmium [cytoplasm] + H2O [cytoplasm] -> ADP [cytoplasm] + Cadmium [periplasm] + H+ [cytoplasm] + phosphate [cytoplasm] | several | - | - | -
Cadmium diffusion extracellular to periplasm | Cadmium [extracellular] <-> Cadmium [periplasm] | several | - | - | -
L-cysteinylglycine diffusion extracellular to periplasm | L-cysteinylglycine [extracellular] <-> L-cysteinylglycine [periplasm] | several | - | - | -
L-cysteinylglycine transport via ABC system, periplasmatic | ATP [cytoplasm] + L-cysteinylglycine [periplasm] + H2O [cytoplasm] -> ADP [cytoplasm] + L-cysteinylglycine [cytoplasm] + H+ [cytoplasm] + phosphate [cytoplasm] | several | - | - | -
Cholate diffusion extracellular to periplasm | Cholate [extracellular] <-> Cholate [periplasm] | several | - | - | -
Chloride diffusion extracellular to periplasm | Chloride [extracellular] <-> Chloride [periplasm] | several | - | - | -
Major Facilitator(MFS) TCDB:2.A.1.14.6, periplasmatic | Chloride [periplasm] <-> Chloride [cytoplasm] | several | - | - | -
carbon dioxide diffusion extracellular to periplasm | CO2 [extracellular] <-> CO2 [periplasm] | several | - | - | -
CO2 Transporter via Diffusion, periplasmatic | CO2 [periplasm] <-> CO2 [cytoplasm] | several | - | - | -
Co2+ diffusion extracellular to periplasm | Co2+ [extracellular] <-> Co2+ [periplasm] | several | - | - | -
cobalt transport in/out via permease (no H+), periplasmatic | Co2+ [cytoplasm] <-> Co2+ [periplasm] | several | - | - | -
Cu2+ diffusion extracellular to periplasm | Cu2+ [extracellular] <-> Cu2+ [periplasm] | several | - | - | -
Copper transport via ABC system, periplasmatic | ATP [cytoplasm] + Cu2+ [periplasm] + H2O [cytoplasm] -> ADP [cytoplasm] + Cu2+ [cytoplasm] + H+ [cytoplasm] + phosphate [cytoplasm] | several | - | - | -
Copper export via ATPase, periplasmatic | ATP [cytoplasm] + Cu2+ [cytoplasm] + H2O [cytoplasm] -> ADP [cytoplasm] + Cu2+ [periplasm] + H+ [cytoplasm] + phosphate [cytoplasm] | several | - | - | -
L-cysteine diffusion extracellular to periplasm | L-cysteine [extracellular] <-> L-cysteine [periplasm] | several | - | - | -
L-cysteine reversible transport via proton symport, periplasmatic | L-cysteine [periplasm] + H+ [periplasm] <-> L-cysteine [cytoplasm] + H+ [cytoplasm] | several | - | - | -
deoxycholic acid diffusion extracellular to periplasm | deoxycholic acid [extracellular] <-> deoxycholic acid [periplasm] | several | - | - | -
glycochenodeoxycholate diffusion extracellular to periplasm | glycochenodeoxycholate [extracellular] <-> glycochenodeoxycholate [periplasm] | several | - | - | -
Fe2+ diffusion extracellular to periplasm | Fe2+ [extracellular] <-> Fe2+ [periplasm] | several | - | - | -
iron (II) transport via ABC system, periplasmatic | ATP [cytoplasm] + Fe2+ [periplasm] + H2O [cytoplasm] -> ADP [cytoplasm] + Fe2+ [cytoplasm] + H+ [cytoplasm] + phosphate [cytoplasm] | several | - | - | -
Fe3+ diffusion extracellular to periplasm | Fe3+ [extracellular] <-> Fe3+ [periplasm] | several | - | - | -
iron (III) transport via ABC system, periplasmatic | ATP [cytoplasm] + Fe3+ [periplasm] + H2O [cytoplasm] -> ADP [cytoplasm] + Fe3+ [cytoplasm] + H+ [cytoplasm] + phosphate [cytoplasm] | several | 3.6.3.30 | - | -
Folate diffusion extracellular to periplasm | Folate [extracellular] <-> Folate [periplasm] | several | - | - | -
FOLt, periplasmatic | Folate [periplasm] + H+ [periplasm] <-> Folate [cytoplasm] + H+ [cytoplasm] | several | - | - | -
Fumarate diffusion extracellular to periplasm | Fumarate [extracellular] <-> Fumarate [periplasm] | several | - | - | -
fumarate reversible transport via symport, periplasmatic | Fumarate [periplasm] + H+ [periplasm] <-> Fumarate [cytoplasm] + H+ [cytoplasm] | several | - | - | -
D-Galactose diffusion extracellular to periplasm | D-Galactose [extracellular] <-> D-Galactose [periplasm] | several | - | - | -
D-Galactose Transport via Proton Symport, periplasmatic | D-Galactose [periplasm] + 2 H+ [periplasm] <-> D-Galactose [cytoplasm] + 2 H+ [cytoplasm] | several | - | - | -
Glycocholate diffusion extracellular to periplasm | glycocholate [extracellular] <-> glycocholate [periplasm] | several | - | - | -
D-gluconate diffusion extracellular to periplasm | D-gluconate [extracellular] <-> D-gluconate [periplasm] | several | - | - | -
D-gluconate transport via proton symport, reversible, periplasmatic | D-gluconate [periplasm] + H+ [periplasm] <-> D-gluconate [cytoplasm] + H+ [cytoplasm] | several | - | - | -
D-glucose diffusion extracellular to periplasm | D-glucose [extracellular] <-> D-glucose [periplasm] | several | - | - | -
D-glucose transport in via proton symport, periplasmatic | D-glucose [periplasm] + H+ [periplasm] -> D-glucose [cytoplasm] + H+ [cytoplasm] | several | - | - | -
L-glutamine diffusion extracellular to periplasm | L-glutamine [extracellular] <-> L-glutamine [periplasm] | several | - | - | -
L-glutamine transport via ABC system, periplasmatic | ATP [cytoplasm] + L-glutamine [periplasm] + H2O [cytoplasm] -> ADP [cytoplasm] + L-glutamine [cytoplasm] + H+ [cytoplasm] + phosphate [cytoplasm] | several | 3.6.3.21 | - | -
L-glutamate diffusion extracellular to periplasm | L-glutamate [extracellular] <-> L-glutamate [periplasm] | several | - | - | -
Na+/glutamate symport (reversible), periplasmatic | L-glutamate [periplasm] + Sodium [periplasm] <-> L-glutamate [cytoplasm] + Sodium [cytoplasm] | several | - | - | -
Glycyl-L-asparagine diffusion extracellular to periplasm | Glycyl-L-asparagine [extracellular] <-> Glycyl-L-asparagine [periplasm] | several | - | - | -
Glycyl-L-asparagine transport via ABC system, periplasmatic | ATP [cytoplasm] + Glycyl-L-asparagine [periplasm] + H2O [cytoplasm] -> ADP [cytoplasm] + Glycyl-L-asparagine [cytoplasm] + H+ [cytoplasm] + phosphate [cytoplasm] | several | - | - | -
Glycyl-L-aspartate diffusion extracellular to periplasm | Glycyl-L-aspartate [extracellular] <-> Glycyl-L-aspartate [periplasm] | several | - | - | -
Glycyl-L-aspartate transport via ABC system, periplasmatic | ATP [cytoplasm] + Glycyl-L-aspartate [periplasm] + H2O [cytoplasm] -> ADP [cytoplasm] + Glycyl-L-aspartate [cytoplasm] + H+ [cytoplasm] + phosphate [cytoplasm] | several | - | - | -
glycine betaine diffusion extracellular to periplasm | glycine betaine [extracellular] <-> glycine betaine [periplasm] | several | - | - | -
Glycine betaine transport via ABC system, periplasmatic | ATP [cytoplasm] + glycine betaine [periplasm] + H2O [cytoplasm] -> ADP [cytoplasm] + glycine betaine [cytoplasm] + H+ [cytoplasm] + phosphate [cytoplasm] | several | - | - | -
Gly-Cys diffusion extracellular to periplasm | Gly-Cys [extracellular] <-> Gly-Cys [periplasm] | several | - | - | -
Gly-Cys ABC transporter, periplasmatic | ATP [cytoplasm] + Gly-Cys [periplasm] + H2O [cytoplasm] -> ADP [cytoplasm] + Gly-Cys [cytoplasm] + H+ [cytoplasm] + phosphate [cytoplasm] | several | - | - | -
Glycerol diffusion extracellular to periplasm | Glycerol [extracellular] <-> Glycerol [periplasm] | several | - | - | -
Glycerol Transport via Channel, periplasmatic | Glycerol [cytoplasm] <-> Glycerol [periplasm] | several | - | - | -
Glycyl-L-glutamine diffusion extracellular to periplasm | Glycyl-L-glutamine [extracellular] <-> Glycyl-L-glutamine [periplasm] | several | - | - | -
Glycyl-L-glutamine transport via ABC system, periplasmatic | ATP [cytoplasm] + Glycyl-L-glutamine [periplasm] + H2O [cytoplasm] -> ADP [cytoplasm] + Glycyl-L-glutamine [cytoplasm] + H+ [cytoplasm] + phosphate [cytoplasm] | several | - | - | -
Glycyl-L-glutamate diffusion extracellular to periplasm | Glycyl-L-glutamate [extracellular] <-> Glycyl-L-glutamate [periplasm] | several | - | - | -
Glycyl-L-glutamate transport via ABC system, periplasmatic | ATP [cytoplasm] + Glycyl-L-glutamate [periplasm] + H2O [cytoplasm] -> ADP [cytoplasm] + Glycyl-L-glutamate [cytoplasm] + H+ [cytoplasm] + phosphate [cytoplasm] | several | - | - | -
Glycylleucine diffusion extracellular to periplasm | Glycylleucine [extracellular] <-> Glycylleucine [periplasm] | several | - | - | -
Transport of Glycylleucine by the Apical Pept1 Amino Acid Transporters, periplasmatic | Glycylleucine [periplasm] + H+ [periplasm] -> Glycylleucine [cytoplasm] + H+ [cytoplasm] | several | - | - | -
Glycyl-L-methionine diffusion extracellular to periplasm | Glycyl-L-methionine [extracellular] <-> Glycyl-L-methionine [periplasm] | several | - | - | -
Glycyl-L-methionine transport via ABC system, periplasmatic | ATP [cytoplasm] + Glycyl-L-methionine [periplasm] + H2O [cytoplasm] -> ADP [cytoplasm] + Glycyl-L-methionine [cytoplasm] + H+ [cytoplasm] + phosphate [cytoplasm] | several | - | - | -
Glycylphenylalanine diffusion extracellular to periplasm | Glycylphenylalanine [extracellular] <-> Glycylphenylalanine [periplasm] | several | - | - | -
Glycyl-L-phenylalanine transport via ABC system, periplasmatic | ATP [cytoplasm] + Glycylphenylalanine [periplasm] + H2O [cytoplasm] -> ADP [cytoplasm] + Glycylphenylalanine [cytoplasm] + H+ [cytoplasm] + phosphate [cytoplasm] | several | - | - | -
Glycylproline diffusion extracellular to periplasm | Glycylproline [extracellular] <-> Glycylproline [periplasm] | several | - | - | -
Glycyl-L-proline transport via ABC system, periplasmatic | ATP [cytoplasm] + Glycylproline [periplasm] + H2O [cytoplasm] -> ADP [cytoplasm] + Glycylproline [cytoplasm] + H+ [cytoplasm] + phosphate [cytoplasm] | several | - | - | -
Glycyl-L-tyrosine diffusion extracellular to periplasm | Glycyl-L-tyrosine [extracellular] <-> Glycyl-L-tyrosine [periplasm] | several | - | - | -
Glycyl-L-tyrosine transport via ABC system, periplasmatic | ATP [cytoplasm] + Glycyl-L-tyrosine [periplasm] + H2O [cytoplasm] -> ADP [cytoplasm] + Glycyl-L-tyrosine [cytoplasm] + H+ [cytoplasm] + phosphate [cytoplasm] | several | - | - | -
Glycine diffusion extracellular to periplasm | Glycine [extracellular] <-> Glycine [periplasm] | several | - | - | -
Water diffusion extracellular to periplasm | H2O [extracellular] <-> H2O [periplasm] | several | - | - | -
H2O Transport via Diffusion, periplasmatic | H2O [periplasm] <-> H2O [cytoplasm] | several | - | - | -
Hydrogen sulfide diffusion extracellular to periplasm | Hydrogen sulfide [extracellular] <-> Hydrogen sulfide [periplasm] | several | - | - | -
h2s transport (diffusion), periplasmatic | Hydrogen sulfide [periplasm] <-> Hydrogen sulfide [cytoplasm] | several | - | - | -
Mercury (Hg+2) ABC transporter, periplasmatic | ATP [cytoplasm] + H2O [cytoplasm] + Hg2+ [cytoplasm] -> ADP [cytoplasm] + H+ [cytoplasm] + Hg2+ [periplasm] + phosphate [cytoplasm] | several | - | - | -
Hg2+ diffusion extracellular to periplasm | Hg2+ [extracellular] <-> Hg2+ [periplasm] | several | - | - | -
L-histidine diffusion extracellular to periplasm | L-histidine [extracellular] <-> L-histidine [periplasm] | several | - | - | -
L-histidine reversible transport via proton symport, periplasmatic | H+ [periplasm] + L-histidine [periplasm] <-> H+ [cytoplasm] + L-histidine [cytoplasm] | several | - | - | -
Hypoxanthine diffusion extracellular to periplasm | Hypoxanthine [extracellular] <-> Hypoxanthine [periplasm] | several | - | - | -
Hypoxanthine Transport, periplasmatic | Hypoxanthine [periplasm] <-> Hypoxanthine [cytoplasm] | several | - | - | -
proton diffusion extracellular to periplasm | H+ [extracellular] <-> H+ [periplasm] | several | - | - | -
L-isoleucine diffusion extracellular to periplasm | L-isoleucine [extracellular] <-> L-isoleucine [periplasm] | several | - | - | -
L-isoleucine reversible transport via proton symport, periplasmatic | H+ [periplasm] + L-isoleucine [periplasm] <-> H+ [cytoplasm] + L-isoleucine [cytoplasm] | several | - | - | -
potassium diffusion extracellular to periplasm | potassium [extracellular] <-> potassium [periplasm] | several | - | - | -
potassium transport via uniport reversible (facilitated diffusion), periplasmatic | potassium [periplasm] <-> potassium [cytoplasm] | several | - | - | -
ZN2t4, periplasmatic | H+ [periplasm] + potassium [periplasm] + Zinc [cytoplasm] <-> H+ [cytoplasm] + potassium [cytoplasm] + Zinc [periplasm] | several | - | - | -
Zinc diffusion extracellular to periplasm | Zinc [extracellular] <-> Zinc [periplasm] | several | - | - | -
L-lactate diffusion extracellular to periplasm | L-lactate [extracellular] <-> L-lactate [periplasm] | several | - | - | -
L-Lactate Reversible Transport via Proton Symport, periplasmatic | H+ [periplasm] + L-lactate [periplasm] <-> H+ [cytoplasm] + L-lactate [cytoplasm] | several | - | - | -
L-leucine diffusion extracellular to periplasm | L-leucine [extracellular] <-> L-leucine [periplasm] | several | - | - | -
L-leucine reversible transport via proton symport, periplasmatic | H+ [periplasm] + L-leucine [periplasm] <-> H+ [cytoplasm] + L-leucine [cytoplasm] | several | - | - | -
Glycodeoxycholic Acid diffusion extracellular to periplasm | Glycodeoxycholic Acid [extracellular] <-> Glycodeoxycholic Acid [periplasm] | several | - | - | -
(S)-malate(2-) diffusion extracellular to periplasm | L-malate [extracellular] <-> L-malate [periplasm] | several | - | - | -
na1[c]/malate symporter, periplasmatic | L-malate [periplasm] + Sodium [periplasm] <-> L-malate [cytoplasm] + Sodium [cytoplasm] | several | - | - | -
L-malate reversible transport via proton symport, periplasmatic | H+ [periplasm] + L-malate [periplasm] <-> H+ [cytoplasm] + L-malate [cytoplasm] | several | - | - | -
L-methionyl-L-alanine diffusion extracellular to periplasm | L-methionyl-L-alanine [extracellular] <-> L-methionyl-L-alanine [periplasm] | several | - | - | -
L-methionyl-L-alanine transport via ABC system, periplasmatic | ATP [cytoplasm] + H2O [cytoplasm] + L-methionyl-L-alanine [periplasm] -> ADP [cytoplasm] + H+ [cytoplasm] + L-methionyl-L-alanine [cytoplasm] + phosphate [cytoplasm] | several | - | - | -
L-methionine-R-sulfoxide diffusion extracellular to periplasm | L-methionine-R-sulfoxide [extracellular] <-> L-methionine-R-sulfoxide [periplasm] | several | - | - | -
L-methionine R-oxide transport via ABC system, periplasmatic | ATP [cytoplasm] + H2O [cytoplasm] + L-methionine-R-sulfoxide [periplasm] -> ADP [cytoplasm] + H+ [cytoplasm] + L-methionine-R-sulfoxide [cytoplasm] + phosphate [cytoplasm] | several | - | - | -
L-Methionine Sulfoxide diffusion extracellular to periplasm | L-Methionine Sulfoxide [extracellular] <-> L-Methionine Sulfoxide [periplasm] | several | - | - | -
L-methionine S-oxide transport via ABC system, periplasmatic | ATP [cytoplasm] + H2O [cytoplasm] + L-Methionine Sulfoxide [periplasm] -> ADP [cytoplasm] + H+ [cytoplasm] + L-Methionine Sulfoxide [cytoplasm] + phosphate [cytoplasm] | several | - | - | -
D-Methionine diffusion extracellular to periplasm | D-Methionine [extracellular] <-> D-Methionine [periplasm] | several | - | - | -
D-methionine transport via ABC system, periplasmatic | ATP [cytoplasm] + H2O [cytoplasm] + D-Methionine [periplasm] -> ADP [cytoplasm] + H+ [cytoplasm] + D-Methionine [cytoplasm] + phosphate [cytoplasm] | several | - | - | -
L-methionine diffusion extracellular to periplasm | L-methionine [extracellular] <-> L-methionine [periplasm] | several | - | - | -
L-methionine transport via ABC system, periplasmatic | ATP [cytoplasm] + H2O [cytoplasm] + L-methionine [periplasm] -> ADP [cytoplasm] + H+ [cytoplasm] + L-methionine [cytoplasm] + phosphate [cytoplasm] | several | - | - | -
magnesium diffusion extracellular to periplasm | magnesium [extracellular] <-> magnesium [periplasm] | several | - | - | -
magnesium transport via ABC system, periplasmatic | ATP [cytoplasm] + H2O [cytoplasm] + magnesium [periplasm] -> ADP [cytoplasm] + H+ [cytoplasm] + magnesium [cytoplasm] + phosphate [cytoplasm] | several | - | - | -
magnesium transport in/out via permease (no H+), periplasmatic | magnesium [cytoplasm] <-> magnesium [periplasm] | several | - | - | -
Menaquinone Secretion/ Uptake (Menaquinone 8), periplasmatic | Menaquinone 8 [cytoplasm] <-> Menaquinone 8 [periplasm] | several | - | - | -
Menaquinone 8 diffusion extracellular to periplasm | Menaquinone 8 [extracellular] <-> Menaquinone 8 [periplasm] | several | - | - | -
Mn2+ diffusion extracellular to periplasm | Mn2+ [extracellular] <-> Mn2+ [periplasm] | several | - | - | -
manganese transport in via proton symport, periplasmatic | H+ [periplasm] + Mn2+ [periplasm] -> H+ [cytoplasm] + Mn2+ [cytoplasm] | several | - | - | -
Sodium diffusion extracellular to periplasm | Sodium [extracellular] <-> Sodium [periplasm] | several | - | - | -
nark, periplasmatic | Nitrite [cytoplasm] -> Nitrite [periplasm] | several | - | - | -
Nitrite diffusion extracellular to periplasm | Nitrite [extracellular] <-> Nitrite [periplasm] | several | - | - | -
sodium transport out via proton antiport, periplasmatic | H+ [periplasm] + Sodium [cytoplasm] -> H+ [cytoplasm] + Sodium [periplasm] | several | - | - | -
Nicotinamide transport by proton symport reversible, periplasmatic | H+ [cytoplasm] + Nicotinamide [cytoplasm] <-> H+ [periplasm] + Nicotinamide [periplasm] | several | - | - | -
Nicotinamide diffusion extracellular to periplasm | Nicotinamide [extracellular] <-> Nicotinamide [periplasm] | several | - | - | -
Transport of Ammonium ion, periplasmatic | Ammonium [periplasm] <-> Ammonium [cytoplasm] | several | - | - | -
Ammonium diffusion extracellular to periplasm | Ammonium [extracellular] <-> Ammonium [periplasm] | several | - | - | -
nickel diffusion extracellular to periplasm | nickel [extracellular] <-> nickel [periplasm] | several | - | - | -
nickel transport via ABC system, periplasmatic | ATP [cytoplasm] + H2O [cytoplasm] + nickel [periplasm] -> ADP [cytoplasm] + H+ [cytoplasm] + nickel [cytoplasm] + phosphate [cytoplasm] | several | - | - | -
O2 transport in via diffusion, periplasmatic | O2 [periplasm] -> O2 [cytoplasm] | several | - | - | -
O2 diffusion extracellular to periplasm | O2 [extracellular] <-> O2 [periplasm] | several | - | - | -
Lead diffusion extracellular to periplasm | Lead [extracellular] <-> Lead [periplasm] | several | - | - | -
Lead (Pb+2) ABC transporter, periplasmatic | ATP [cytoplasm] + H2O [cytoplasm] + Lead [cytoplasm] -> ADP [cytoplasm] + H+ [cytoplasm] + Lead [periplasm] + phosphate [cytoplasm] | several | - | - | -
Protoheme diffusion extracellular to periplasm | Protoheme [extracellular] <-> Protoheme [periplasm] | several | - | - | -
Heme transport via ABC system, periplasmatic | ATP [cytoplasm] + H2O [cytoplasm] + Protoheme [periplasm] -> ADP [cytoplasm] + H+ [cytoplasm] + Protoheme [cytoplasm] + phosphate [cytoplasm] | several | - | - | -
L-phenylalanine diffusion extracellular to periplasm | L-phenylalanine [extracellular] <-> L-phenylalanine [periplasm] | several | - | - | -
L-phenylalanine reversible transport via proton symport, periplasmatic | H+ [periplasm] + L-phenylalanine [periplasm] <-> H+ [cytoplasm] + L-phenylalanine [cytoplasm] | several | - | - | -
Pimelate diffusion extracellular to periplasm | Pimelate [extracellular] <-> Pimelate [periplasm] | several | - | - | -
pimelate transport via diffusion, reversible, periplasmatic | Pimelate [periplasm] <-> Pimelate [cytoplasm] | several | - | - | -
Transport of Orthophosphate, periplasmatic | H+ [periplasm] + phosphate [periplasm] <-> H+ [cytoplasm] + phosphate [cytoplasm] | several | - | - | -
hydrogenphosphate diffusion extracellular to periplasm | phosphate [extracellular] <-> phosphate [periplasm] | several | - | - | -
(R)-Pantothenate diffusion extracellular to periplasm | (R)-Pantothenate [extracellular] <-> (R)-Pantothenate [periplasm] | several | - | - | -
Pantothenate sodium symporter, periplasmatic | Sodium [periplasm] + (R)-Pantothenate [periplasm] -> Sodium [cytoplasm] + (R)-Pantothenate [cytoplasm] | several | - | - | -
Diphosphate export via proton symport, periplasmatic | H+ [cytoplasm] + Diphosphate [cytoplasm] -> H+ [periplasm] + Diphosphate [periplasm] | several | - | - | -
Diphosphate diffusion extracellular to periplasm | Diphosphate [extracellular] <-> Diphosphate [periplasm] | several | - | - | -
L-proline diffusion extracellular to periplasm | L-proline [extracellular] <-> L-proline [periplasm] | several | - | - | -
Transport of Proline via Pat4, periplasmatic | L-proline [periplasm] <-> L-proline [cytoplasm] | several | - | - | -
L-proline transport via ABC system, periplasmatic | ATP [cytoplasm] + H2O [cytoplasm] + L-proline [periplasm] -> ADP [cytoplasm] + H+ [cytoplasm] + phosphate [cytoplasm] + L-proline [cytoplasm] | several | - | - | -
L proline transport in via proton symport, periplasmatic | H+ [periplasm] + L-proline [periplasm] -> H+ [cytoplasm] + L-proline [cytoplasm] | several | - | - | -
Na+/Proline-L Symporter, periplasmatic | Sodium [periplasm] + L-proline [periplasm] -> Sodium [cytoplasm] + L-proline [cytoplasm] | several | - | - | -
Putrescine diffusion extracellular to periplasm | Putrescine [extracellular] <-> Putrescine [periplasm] | several | - | - | -
putrescine transport in via proton symport, periplasmatic | H+ [periplasm] + Putrescine [periplasm] -> H+ [cytoplasm] + Putrescine [cytoplasm] | several | - | - | -
Pyridoxine diffusion extracellular to periplasm | Pyridoxine [extracellular] <-> Pyridoxine [periplasm] | several | - | - | -
Pyridoxine transport via ECF transporter, periplasmatic | ATP [cytoplasm] + H2O [cytoplasm] + Pyridoxine [periplasm] -> ADP [cytoplasm] + H+ [cytoplasm] + phosphate [cytoplasm] + Pyridoxine [cytoplasm] | several | - | - | -
pyruvate diffusion extracellular to periplasm | Pyruvate [extracellular] <-> Pyruvate [periplasm] | several | - | - | -
Transport of Pyruvate Reversible via Proton Symport, periplasmatic | H+ [periplasm] + Pyruvate [periplasm] <-> H+ [cytoplasm] + Pyruvate [cytoplasm] | several | - | - | -
Riboflavin diffusion extracellular to periplasm | Riboflavin [extracellular] <-> Riboflavin [periplasm] | several | - | - | -
riboflavin transport in via proton symport reversible, periplasmatic | H+ [periplasm] + Riboflavin [periplasm] <-> H+ [cytoplasm] + Riboflavin [cytoplasm] | several | - | - | -
L-serine diffusion extracellular to periplasm | L-serine [extracellular] <-> L-serine [periplasm] | several | - | - | -
Major Facilitator (Mfs) Tcdb:2.A.18.8.1, periplasmatic | H+ [periplasm] + L-serine [periplasm] -> H+ [cytoplasm] + L-serine [cytoplasm] | several | - | - | -
Major Facilitator (Mfs) Tcdb:2.A.1.44.1, periplasmatic | L-serine [periplasm] <-> L-serine [cytoplasm] | several | - | - | -
sulfate diffusion extracellular to periplasm | sulfate [extracellular] <-> sulfate [periplasm] | several | - | - | -
sulfate transport in via proton symport, periplasmatic | H+ [periplasm] + sulfate [periplasm] <-> H+ [cytoplasm] + sulfate [cytoplasm] | several | - | - | -
Spermidine diffusion extracellular to periplasm | Spermidine [extracellular] <-> Spermidine [periplasm] | several | - | - | -
spermidine transport via ABC system, periplasmatic | ATP [cytoplasm] + H2O [cytoplasm] + Spermidine [periplasm] -> ADP [cytoplasm] + H+ [cytoplasm] + phosphate [cytoplasm] + Spermidine [cytoplasm] | several | 3.6.3.31 | - | -
Succinate diffusion extracellular to periplasm | Succinate [extracellular] <-> Succinate [periplasm] | several | - | - | -
succinate transport via proton symport, periplasmatic | H+ [periplasm] + Succinate [periplasm] <-> H+ [cytoplasm] + Succinate [cytoplasm] | several | - | - | -
Taurine diffusion extracellular to periplasm | Taurine [extracellular] <-> Taurine [periplasm] | several | - | - | -
Taurocholate diffusion extracellular to periplasm | taurocholate [extracellular] <-> taurocholate [periplasm] | several | - | - | -
taurochenodeoxycholate diffusion extracellular to periplasm | taurochenodeoxycholate [extracellular] <-> taurochenodeoxycholate [periplasm] | several | - | - | -
Taurodeoxycholic acid diffusion extracellular to periplasm | Taurodeoxycholic acid [extracellular] <-> Taurodeoxycholic acid [periplasm] | several | - | - | -
Thiamin diffusion extracellular to periplasm | Thiamin [extracellular] <-> Thiamin [periplasm] | several | - | - | -
Thiamine Transport in via Proton Antiport, periplasmatic | H+ [cytoplasm] + Thiamin [periplasm] <-> H+ [periplasm] + Thiamin [cytoplasm] | several | - | - | -
Thymidine diffusion extracellular to periplasm | Thymidine [extracellular] <-> Thymidine [periplasm] | several | - | - | -
Thymidine Transport in via Proton Symport Reversible, periplasmatic | H+ [periplasm] + Thymidine [periplasm] <-> H+ [cytoplasm] + Thymidine [cytoplasm] | several | - | - | -
Urea diffusion extracellular to periplasm | Urea [extracellular] <-> Urea [periplasm] | several | - | - | -
Urea Transport via Facilitate Diffusion, periplasmatic | Urea [periplasm] <-> Urea [cytoplasm] | several | - | - | -
L-valine diffusion extracellular to periplasm | L-valine [extracellular] <-> L-valine [periplasm] | several | - | - | -
L-valine reversible transport via proton symport, periplasmatic | H+ [periplasm] + L-valine [periplasm] <-> H+ [cytoplasm] + L-valine [cytoplasm] | several | - | - | -

Subsystem: Transport, periplasmatic